Cardiolipin Biosynthesis CL(a-15:0/18:0/22:0/23:0) (SMP0320149)

Organism: Mus musculus
Category: Metabolite Pathway / Metabolic

Summary
Cardiolipin (CL) is an important component of the inner mitochondrial membrane where it constitutes about 20% of the total lipid composition. It is essential for the optimal function of numerous enzymes that are involved in mitochondrial energy metabolism (Wikipedia). Cardiolipin biosynthesis occurs mainly in the mitochondria, but there also exists an alternative synthesis route for CDP-diacylglycerol that takes place in the endoplasmic reticulum. This second route may supplement this pathway. All membrane-localized enzymes are coloured dark green in the image. First, dihydroxyacetone phosphate (or glycerone phosphate) from glycolysis is used by the cytosolic enzyme glycerol-3-phosphate dehydrogenase [NAD(+)] to synthesize sn-glycerol 3-phosphate. Second, the mitochondrial outer membrane enzyme glycerol-3-phosphate acyltransferase esterifies an acyl-group to the sn-1 position of sn-glycerol 3-phosphate to form 1-acyl-sn-glycerol 3-phosphate (lysophosphatidic acid or LPA). Third, the enzyme 1-acyl-sn-glycerol-3-phosphate acyltransferase converts LPA into phosphatidic acid (PA or 1,2-diacyl-sn-glycerol 3-phosphate) by esterifying an acyl-group to the sn-2 position of the glycerol backbone. PA is then transferred to the inner mitochondrial membrane to continue cardiolipin synthesis. Fourth, magnesium-dependent phosphatidate cytidylyltransferase catalyzes the conversion of PA into CDP-diacylglycerol. Fifth, CDP-diacylglycerol--glycerol-3-phosphate 3-phosphatidyltransferase synthesizes phosphatidylglycerophosphate (PGP). Sixth, phosphatidylglycerophosphatase and protein-tyrosine phosphatase dephosphorylates PGP to form phosphatidylglycerol (PG). Last, cardiolipin synthase catalyzes the synthesis of cardiolipin by transferring a phosphatidyl group from a second CDP-diacylglycerol to PG. It requires a divalent metal cation cofactor.

References
PMID 3027100, PMID 3755721, PMID 3015943, PMID 1721057, PMID 16682971, PMID 16141072